Path2Models BMID000000140485: Peptidoglycan biosynthesis
Organism: Atopobium parvulum (strain ATCC 33793 / DSM 20469 / JCM 10300 / VPI 0546)
16 reactions and 25 genes.
The model assigns no subsystems; reactions are grouped by the KEGG pathway of their KEGG reaction, so a group may be only a fragment of its pathway. Arrows are two-way because the pipeline did not curate directions.

1. UDP-N-acetylmuramoyl-L-alanyl-D-glutamyl-meso-2,6-diaminoheptanedioate:D-alanyl-D-alanine ligase(ADP-forming), EC 6.3.2.10, 6.3.2.15
   H(+) + UDP-N-acetylmuramoyl-L-alanyl-D-glutamyl-6-carboxy-L-lysyl-D-alanyl-D-alanine + ADP + phosphate <=> UDP-N-acetylmuramoyl-L-alanyl-D-gamma-glutamyl-meso-2,6-diaminoheptanedioate(4-) + ATP + D-alanyl-D-alanine  (intracellular)
   Genes: APAR_RS02470 [Apar_0481] or MetaCyc_GH57_492_MONOMER
   KEGG R04617

2. D-alanine:D-alanine ligase (ADP-forming), EC 6.3.2.4
   H(+) + D-alanyl-D-alanine + ADP + phosphate <=> 2 D-alanine zwitterion + ATP  (intracellular)
   Genes: APAR_RS01650 [Apar_0319] or APAR_RS06990 [Apar_1360] or MetaCyc_GH57_329_MONOMER or MetaCyc_GH57_1413_MONOMER
   KEGG R01150

3. UDP-N-acetylmuramoyl-L-alanyl-D-glutamyl-L-lysine:alanyl-D-alanine ligase (ADP-forming), EC 6.3.2.10
   H(+) + ADP + UDP-N-acetyl-alpha-D-muramoyl-L-alanyl-gamma-D-glutamyl-L-lysyl-D-alanyl-D-alanine + phosphate <=> ATP + D-alanyl-D-alanine + UDP-N-acetylmuramoyl-L-alanyl-D-gamma-glutamyl-L-lysine(3-)  (intracellular)
   Genes: APAR_RS02470 [Apar_0481]
   KEGG R04573

4. UDP-N-acetylmuramoyl-L-alanyl-D-glutamate:L-lysine gamma-ligase (ADP-forming), EC 6.3.2.7
   H(+) + ADP + UDP-N-acetylmuramoyl-L-alanyl-D-gamma-glutamyl-L-lysine(3-) + phosphate <=> ATP + L-lysinium(1+) + UDP-N-acetylmuramoyl-L-alanyl-D-glutamate(4-)  (intracellular)
   Genes: MetaCyc_GH57_1259_MONOMER
   KEGG R02786

5. UDP-N-acetylmuramoyl-L-alanyl-D-glutamate:(L)-meso-2,6-diaminoheptanedioate gamma-ligase (ADP-forming), EC 6.3.2.13
   H(+) + UDP-N-acetylmuramoyl-L-alanyl-D-gamma-glutamyl-meso-2,6-diaminoheptanedioate(4-) + ADP + phosphate <=> ATP + meso-2,6-diaminopimelic acid dizwitterion + UDP-N-acetylmuramoyl-L-alanyl-D-glutamate(4-)  (intracellular)
   Genes: APAR_RS06250 [Apar_1218] or MetaCyc_GH57_1259_MONOMER
   KEGG R02788

6. UDP-N-acetylmuramoyl-L-alanine:D-glutamate ligase(ADP-forming), EC 6.3.2.9
   H(+) + ADP + phosphate + UDP-N-acetylmuramoyl-L-alanyl-D-glutamate(4-) <=> UDP-N-acetylmuramoyl-L-alaninate(3-) + ATP + D-glutamate  (intracellular)
   Genes: murD [Apar_0483] or MetaCyc_GH57_494_MONOMER
   KEGG R02783

7. UDP-N-acetylmuramate:L-alanine ligase (ADP-forming), EC 6.3.2.8
   H(+) + UDP-N-acetylmuramoyl-L-alaninate(3-) + ADP + phosphate <=> ATP + L-alanine zwitterion + UDP-N-acetyl-alpha-D-muramate  (intracellular)
   Genes: murC [Apar_0486] or MetaCyc_GH57_497_MONOMER
   KEGG R03193

8. UDP-N-acetylmuramate:NADP+ oxidoreductase, EC 1.1.1.158
   H(+) + NADH(2-) + UDP-N-acetyl-3-O-(1-carboxylatovinyl)-alpha-D-glucosamine <=> UDP-N-acetyl-alpha-D-muramate + NAD(+)  (intracellular)
   Genes: murB [Apar_0355] or murB [Apar_0487]
   KEGG R03191

9. UDP-N-acetylmuramate:NADP+ oxidoreductase, EC 1.1.1.158
   H(+) + UDP-N-acetyl-3-O-(1-carboxylatovinyl)-alpha-D-glucosamine + NADPH <=> NADP(+) + UDP-N-acetyl-alpha-D-muramate  (intracellular)
   Genes: murB [Apar_0355] or murB [Apar_0487] or MetaCyc_GH57_366_MONOMER or MetaCyc_GH57_498_MONOMER
   KEGG R03192

10. undecaprenyl-diphosphate phosphohydrolase, EC 3.6.1.27
   H2O + Undecaprenyl diphosphate <=> H(+) + ditrans,octacis-undecaprenyl phosphate + phosphate  (intracellular)
   Genes: APAR_RS01970 [Apar_0381] or MetaCyc_GH57_392_MONOMER
   KEGG R05627

11. UDPMurAc(oyl-L-Ala-D-gamma-Glu-L-Lys-D-Ala-D-Ala):undecaprenyl-phosphate phospho-N-acetylmuramoyl-pentapeptide-transferase, EC 2.7.8.13
   undecaprenyldiphosphonato-N-acetylmuramoyl-L-alanyl-D-gamma-glutamyl-L-lysyl-D-alanyl-D-alanine + UMP(2-) <=> UDP-N-acetyl-alpha-D-muramoyl-L-alanyl-gamma-D-glutamyl-L-lysyl-D-alanyl-D-alanine + ditrans,octacis-undecaprenyl phosphate  (intracellular)
   Genes: mraY [Apar_0482]
   KEGG R05629

12. UDP-N-acetylmuramoyl-L-alanyl-gamma-D-glutamyl-meso-2,6-diaminopimeloyl-D-alanyl-D-alanine:undecaprenyl-phosphate phospho-N-acetylmuramoyl-pentapeptide-transferase, EC 2.7.8.13
   UDP-N-acetylmuramoyl-L-alanyl-D-glutamyl-6-carboxy-L-lysyl-D-alanyl-D-alanine + ditrans,octacis-undecaprenyl phosphate <=> N-acetylmuramoyl-L-alanyl-D-glutamyl-meso-2,6-diaminopimelyl-D-alanyl-D-alanine-diphosphoundecaprenol + UMP(2-)  (intracellular)
   Genes: mraY [Apar_0482] or MetaCyc_GH57_493_MONOMER or MetaCyc_GH57_539_MONOMER
   KEGG R05630

13. UDP-N-acetyl-D-glucosamine:undecaprenyl-diphospho-N-acetylmuramoyl-L-alanyl-gamma-D-glutamyl-meso-2,6-diaminopimeloyl-D-alanyl-D-alanine 4-beta-N-acetylglucosaminlytransferase, EC 2.4.1.227
   H(+) + N-acetylmuramoyl-L-alanyl-D-glutamyl-meso-2,6-diaminopimelyl-D-alanyl-D-alanine-diphosphoundecaprenyl-N-acetylglucosamine + UDP <=> N-acetylmuramoyl-L-alanyl-D-glutamyl-meso-2,6-diaminopimelyl-D-alanyl-D-alanine-diphosphoundecaprenol + UDP-N-acetyl-alpha-D-glucosamine(2-)  (intracellular)
   Genes: murG [Apar_0485] or MetaCyc_GH57_496_MONOMER
   KEGG R05032, R06174

14. Phosphoenolpyruvate:UDP-N-acetyl-D-glucosamine 1-carboxyvinyl-transferase, EC 2.5.1.7
   UDP-N-acetyl-alpha-D-glucosamine(2-) + phosphoenolpyruvate <=> UDP-N-acetyl-3-O-(1-carboxylatovinyl)-alpha-D-glucosamine + phosphate  (intracellular)
   Genes: murA [Apar_1296] or MetaCyc_GH57_1342_MONOMER
   KEGG R00660

15. UDP-N-acetyl-D-glucosamine:N-acetyl-alpha-D-muramyl(oyl-L-Ala-gamma-D-Glu-L-Lys-D-Ala-D-Ala)-diphosphoundecaprenol 4-beta-N-acetylglucosaminlytransferase, EC 2.4.1.227
   H(+) + undecaprenyldiphosphonato-N-acetyl-(N-acetylglucosaminyl)muramoyl-L-alanyl-gamma-D-glutamyl-L-lysyl-D-alanyl-D-alanine + UDP <=> undecaprenyldiphosphonato-N-acetylmuramoyl-L-alanyl-D-gamma-glutamyl-L-lysyl-D-alanyl-D-alanine + UDP-N-acetyl-alpha-D-glucosamine(2-)  (intracellular)
   Genes: murG [Apar_0485] or MetaCyc_GH57_496_MONOMER
   KEGG R05662, R06173

16. [poly-N-acetyl-D-glucosaminyl-(1->4)-(N-acetyl-D-muramoylpentapeptide)]-diphosphoundecaprenol:[N-acetyl-D-glucosaminyl-(1->4)-N-acetyl-D-muramoylpentapeptide]-diphosphoundecaprenol polysaccharidetransferase, EC 2.4.1.129
   [GlcNAc-(1->4)-Mur2Ac(oyl-L-Ala-g-D-Glu-A2pm-D-Ala-D-Ala)]n-diphosphoundecaprenol + Undecaprenyl diphosphate <=> [GlcNAc-(1->4)-Mur2Ac(oyl-L-Ala-g-D-Glu-A2pm-D-Ala-D-Ala)]n-diphosphoundecaprenol + N-acetylmuramoyl-L-alanyl-D-glutamyl-meso-2,6-diaminopimelyl-D-alanyl-D-alanine-diphosphoundecaprenyl-N-acetylglucosamine  (intracellular)
   Genes: APAR_RS06900 [Apar_1344]
   KEGG R04519, R06177